testNP (npalominos/unidad-de-investigacion-1): Arginine and proline metabolism
Organism: Pseudomonas syringae
21 reactions and 20 genes.
The model file names no subsystems; reactions are grouped by the subsystem or pathway that their identifiers have in BiGG, VMH, KEGG or MetaCyc, so a group may be only a fragment of its pathway.

- N Acetyl L glutamyl 5 phosphate + ADP -> N Acetyl L glutamate + ATP in the cytosol. acetylglutamate kinase (EC 2.7.2.8), encoded by Pspto_0082.
- N Acetyl L glutamate + Coenzyme_A + H -> Acetyl_CoA + L_Glutamate in the cytosol. N acetylglutamate synthase (EC 2.3.1.1), encoded by Pspto_4399 or Pspto_0324.
- N Acetyl L glutamate 5 semialdehyde + L_Glutamate <-> N2 Acetyl L ornithine + 2_Oxoglutarate in the cytosol. acetylornithine transaminase (EC 2.6.1.11), encoded by Pspto_1832.
- 2_Oxoglutarate + L_Methionine -> 2 keto 4 methylthiobutyrate + L_Glutamate in the cytosol. 2 keto 4 methylthiobutyrate transamination (EC 2.6.1.5, 2.6.1.57), no gene assigned.
- ADP + Carbamoyl_phosphate + L_Glutamate + H + Phosphate -> ATP + L_Glutamine + H2O + Bicarbonate in the cytosol. carbamoyl phosphate synthase glutamine hydrolysing (EC 6.3.5.5), no gene assigned.
- L_Glutamate + Succinate -> H2O + N2 Succinyl L glutamate in the cytosol. Succinylglutamate desuccinylase (EC 3.5.1.96), encoded by Pspto_1838.
- H + Nicotinamide adenine dinucleotide reduced + N2 Succinyl L glutamate -> H2O + NAD+ + N2 Succinyl L glutamate 5 semialdehyde in the cytosol. Succinylglutamic semialdehyde dehydrogenase (EC 1.2.1.71), encoded by PSPTO_1835.
- L_Glutamate + N2 Succinyl L glutamate 5 semialdehyde -> 2_Oxoglutarate + N2 Succinyl L ornithine in the cytosol. Succinylornithine transaminase (EC 2.6.1.81), encoded by PSPTO_1832.
- CO2 + Ammonium + N2 Succinyl L ornithine -> H + H2O + N2 Succinyl L arginine in the cytosol. Succinylarginine dihydrolase (EC 3.5.3.23), encoded by Pspto_1836.
- Coenzyme_A + H + N2 Succinyl L arginine -> L_Arginine + Succinyl_CoA in the cytosol. Arginine succinyltransferase (EC 2.3.1.109), encoded by Pspto_1833 and Pspto_1834.
- L_Arginine + Fumarate <-> N omega L Arginino succinate in the cytosol. argininosuccinate lyase (EC 4.3.2.1), encoded by Pspto_0125.
- AMP + N omega L Arginino succinate + H + Diphosphate -> L_Aspartate + ATP + L_Citrulline in the cytosol. argininosuccinate synthase (EC 6.3.4.5), encoded by Pspto_4155.
- L_Citrulline + H + Phosphate <-> Carbamoyl_phosphate + Ornithine in the cytosol. ornithine carbamoyltransferase (EC 2.1.3.3), no gene assigned.
- Acetate + Ornithine -> N2 Acetyl L ornithine + H2O in the cytosol. acetylornithine deacetylase (EC 3.5.1.14, 3.5.1.16), encoded by Pspto_0256 or Pspto_0323.
- N Acetyl L glutamyl 5 phosphate + H + Nicotinamide adenine dinucleotide phosphate reduced <-> N Acetyl L glutamate 5 semialdehyde + NADP+ + Phosphate in the cytosol. N acetyl g glutamyl phosphate reductase (EC 1.2.1.38), encoded by Pspto_0604.
- L Glutamate 5 semialdehyde + NADP+ + Phosphate -> L Glutamate 5 phosphate + H + Nicotinamide adenine dinucleotide phosphate reduced in the cytosol. glutamate 5 semialdehyde dehydrogenase (EC 1.2.1.41), encoded by Pspto_4829.
- ADP + L Glutamate 5 phosphate -> ATP + L_Glutamate in the cytosol. glutamate 5 kinase (EC 2.7.2.11), encoded by Pspto_0800.
- CO2 + Putrescine -> H + Ornithine in the cytosol. Ornithine Decarboxylase (EC 4.1.1.17), encoded by Pput_0894.
- Ammonium + L_Proline -> Ornithine in the cytosol. ornithine cyclodeaminase (EC 4.3.1.12), encoded by PSPTO_2960.
- NADP+ + L_Proline -> 1 Pyrroline 5 carboxylate + H + Nicotinamide adenine dinucleotide phosphate reduced in the cytosol. pyrroline 5 carboxylate reductase (EC 1.5.1.2), encoded by Pspto_5047.
- 1 Pyrroline 5 carboxylate + FADH2 + H -> FAD + L_Proline in the cytosol. Proline dehydrogenase (EC 1.5.-.-, 1.5.99.8), no gene assigned.

Genes: Pspto_0082, Pspto_4399, Pspto_0324, Pspto_0256, Pspto_0323, Pspto_1832, Pspto_0604, Pspto_0125, Pspto_4155, Pspto_1833, Pspto_1834, Pspto_4829, Pspto_0800, PSPTO_2960, Pput_0894, Pspto_5047, Pspto_1836, Pspto_1838, PSPTO_1835, PSPTO_1832